One subsystem of Lactobacillus rossiae DSM 15814 (Tjmoutinho/Lactobacillus), a genome-scale metabolic model of Furfurilactobacillus rossiae DSM 15814: 7 reactions and 2 genes.
The model file names no subsystems; reactions are grouped by the subsystem or pathway that their identifiers have in BiGG, VMH, KEGG or MetaCyc, so a group may be only a fragment of its pathway.

1. L-Tyrosine:2-oxoglutarate aminotransferase, EC 2.6.1.1, 2.6.1.5, 2.6.1.57
   2-Oxoglutarate + L-Tyrosine <=> L-Glutamate + p-hydroxyphenylpyruvate  (cytosol)
   Genes: 1114972_._6_._peg_._2185 or 1114972_._6_._peg_._2732

2. S-adenosyl-L-methionine:3-(all-trans-octaprenyl)benzene-1,2-diol 2-O-methyltransferase, EC 2.1.1.222
   S-Adenosyl-L-methionine + 2-Octaprenyl-6-hydroxyphenol => S-Adenosyl-homocysteine + H+ + 2-Octaprenyl-6-methoxyphenol  (cytosol)

3. all-trans-octaprenyl-diphosphate:4-hydroxybenzoate 3-octaprenyltransferase, EC 2.5.1.-, 2.5.1.39
   4-Hydroxybenzoate + Farnesylfarnesylgeraniol => PPi + H+ + 3-Octaprenyl-4-hydroxybenzoate  (cytosol)

4. 3-octaprenyl-4-hydroxybenzoate carboxy-lyase, EC 4.1.1.-
   H+ + 3-Octaprenyl-4-hydroxybenzoate => CO2 + 2-Octaprenylphenol  (cytosol)

5. rxn03397_c, EC 2.1.1.201
   S-Adenosyl-L-methionine + 2-Octaprenyl-6-methoxy-1,4-benzoquinone => S-Adenosyl-homocysteine + H+ + 2-Octaprenyl-3-methyl-6-methoxy-1,4-benzoquinone  (cytosol)

6. 2-Octaprenyl-3-methyl-6-methoxy-1,4-benzoquinone ,NADPH2:oxygen oxidoreductase, EC 1.14.13.-
   NADPH + O2 + H+ + 2-Octaprenyl-3-methyl-6-methoxy-1,4-benzoquinone => H2O + NADP + 2-Octaprenyl-3-methyl-5-hydroxy-6-methoxy-1,4-benzoquinone  (cytosol)

7. 3-demethylubiquinone-9 3-o-methyltransferase, EC 2.1.1.64
   S-Adenosyl-L-methionine + 2-Octaprenyl-3-methyl-5-hydroxy-6-methoxy-1,4-benzoquinone => S-Adenosyl-homocysteine + H+ + Ubiquinone-8  (cytosol)

Genes: 1114972_._6_._peg_._2185, 1114972_._6_._peg_._2732

Subsystem: Ubiquinone and other terpenoid-quinone biosynthesis